A KEGG organism pathway
Organism: Aeromonas allosaccharophila (Prokaryotes > Bacteria > other Gammaproteobacteria > Aeromonas) (part 6 of 8)
Derived from the reference map by orthology, which does not show that the pathway is active here.

[Further reactions]
  Octanoic acid <=> [Lipoyl-carrier protein E2]-N6-octanoyl-L-lysine. ATP + Octanoic acid + Lipoyl-carrier protein E2 <=> [Lipoyl-carrier protein E2]-N6-octanoyl-L-lysine + AMP + Diphosphate (R12429, EC 6.3.1.20). Catalysed by lipoate---protein ligase: I6G90_01400.
  Retinol <=> Retinal. Retinol + NAD+ <=> Retinal + NADH + H+ (R02124, EC 1.1.1.1). Catalysed by S-(hydroxymethyl)glutathione dehydrogenase / alcohol dehydrogenase: I6G90_16720.
  CoA <=> Acyl-carrier protein. CoA + Apo-[acyl-carrier protein] <=> Adenosine 3',5'-bisphosphate + Acyl-carrier protein (R01625, EC 2.7.8.-). Catalysed by 4'-phosphopantetheinyl transferase: I6G90_08740.
  Acyl-carrier protein <=> Pantetheine 4'-phosphate. Acyl-carrier protein + H2O <=> Pantetheine 4'-phosphate + Apo-[acyl-carrier protein] (R01623, EC 3.1.4.14). Catalysed by acyl carrier protein phosphodiesterase: I6G90_07555.
  Pantetheine 4'-phosphate <=> Dephospho-CoA. Dephospho-CoA + H2O <=> Pantetheine 4'-phosphate + AMP (R03036, EC 3.6.1.9). Catalysed by nucleoside triphosphate diphosphatase: mazG (I6G90_12220).
  Acetoacetyl-CoA <=> Acetoacetate. ATP + Acetoacetate + CoA <=> AMP + Diphosphate + Acetoacetyl-CoA (R01357, EC 6.2.1.16). Catalysed by acetoacetyl-CoA synthetase: I6G90_16355.
  (S)-3-Hydroxybutanoyl-CoA <=> (R)-3-Hydroxybutanoyl-CoA (R03276, EC 5.1.2.3). Catalysed by 3-hydroxyacyl-CoA dehydrogenase / enoyl-CoA hydratase / 3-hydroxybutyryl-CoA epimerase: fadJ; 3-hydroxyacyl-CoA dehydrogenase / enoyl-CoA hydratase / 3-hydroxybutyryl-CoA epimerase / enoyl-CoA isomerase: fadB.
  Crotonoyl-CoA <=> Butanoyl-CoA. Butanoyl-CoA + NAD+ <=> Crotonoyl-CoA + NADH + H+ (R01171, EC 1.3.1.44). Catalysed by enoyl-[acyl-carrier protein] reductase / trans-2-enoyl-CoA reductase (NAD+): I6G90_08810, I6G90_15560.
  3-Oxopropanoate <=> beta-Alanine. L-Alanine + 3-Oxopropanoate <=> Pyruvate + beta-Alanine (R00907, EC 2.6.1.18). Catalysed by beta-alanine--pyruvate transaminase: I6G90_16880.
  3-Oxopropanoate <=> beta-Alanine. beta-Alanine + 2-Oxoglutarate <=> 3-Oxopropanoate + L-Glutamate (R00908, EC 2.6.1.19). Catalysed by 4-aminobutyrate aminotransferase / (S)-3-amino-2-methylpropionate transaminase / 5-aminovalerate transaminase: gabT.
  Propanoyl-CoA <=> Propanoyl phosphate. Propanoyl-CoA + Orthophosphate <=> Propanoyl phosphate + CoA (R00921, EC 2.3.1.8). Catalysed by phosphate acetyltransferase: pta; putative phosphotransacetylase: I6G90_11495.
  Propanoyl-CoA <=> 2-Methylacetoacetyl-CoA. Propanoyl-CoA + Acetyl-CoA <=> CoA + 2-Methylacetoacetyl-CoA (R00927, EC 2.3.1.16). Catalysed by acetyl-CoA acyltransferase: fadI, fadA.
  Propanoyl-CoA <=> Enzyme N6-(S-propyldihydrolipoyl)lysine. Propanoyl-CoA + Enzyme N6-(dihydrolipoyl)lysine <=> CoA + Enzyme N6-(S-propyldihydrolipoyl)lysine (R10998, EC 2.3.1.168). Catalysed by 2-oxoisovalerate dehydrogenase E2 component (dihydrolipoyl transacylase): I6G90_02105.
  Fumarate <=> L-Aspartate. L-Aspartate <=> Fumarate + Ammonia (R00490, EC 4.3.1.1). Catalysed by aspartate ammonia-lyase: aspA (I6G90_19270).
  L-Glutamate <=> L-Glutamine. L-Glutamine + H2O <=> L-Glutamate + Ammonia (R00256, EC 3.5.1.2, 6.3.5.5). Catalysed by glutaminase: glsB (I6G90_20890); carbamoyl-phosphate synthase large subunit: carB; carbamoyl-phosphate synthase small subunit: carA.
  L-Glutamate <=> D-Glutamate (R00260, EC 5.1.1.3). Catalysed by glutamate racemase: I6G90_15500.
  2-Oxoglutarate <=> L-Glutamate. 2 L-Glutamate + NADP+ <=> L-Glutamine + 2-Oxoglutarate + NADPH + H+ (R00114, EC 1.4.1.13). Catalysed by glutamate synthase (NADPH) large chain: gltB; glutamate synthase (NADPH) small chain: I6G90_03015.
  L-Glutamate <=> (S)-1-Pyrroline-5-carboxylate. (S)-1-Pyrroline-5-carboxylate + NAD+ + 2 H2O <=> L-Glutamate + NADH + H+ (R00707, EC 1.2.1.88). Catalysed by RHH-type transcriptional regulator, proline utilization regulon repressor / proline dehydrogenase / delta 1-pyrroline-5-carboxylate dehydrogenase: putA.
  2-Oxoglutarate <=> L-Glutamate. L-Glutamate + NAD+ + H2O <=> 2-Oxoglutarate + Ammonia + NADH + H+ (R00243, EC 1.4.1.2). Catalysed by glutamate dehydrogenase: I6G90_04910.
  (4R)-4-Hydroxy-2-oxoglutarate <=> L-erythro-4-Hydroxyglutamate. L-erythro-4-Hydroxyglutamate + 2-Oxoglutarate <=> (4R)-4-Hydroxy-2-oxoglutarate + L-Glutamate (R05052, EC 2.6.1.1). Catalysed by aspartate aminotransferase: I6G90_02805.
  L-erythro-4-Hydroxyglutamate <=> L-1-Pyrroline-3-hydroxy-5-carboxylate. L-1-Pyrroline-3-hydroxy-5-carboxylate + NAD+ + 2 H2O <=> L-erythro-4-Hydroxyglutamate + NADH + H+ (R04444, EC 1.2.1.88). Catalysed by RHH-type transcriptional regulator, proline utilization regulon repressor / proline dehydrogenase / delta 1-pyrroline-5-carboxylate dehydrogenase: putA.
  L-erythro-4-Hydroxyglutamate <=> L-1-Pyrroline-3-hydroxy-5-carboxylate. L-1-Pyrroline-3-hydroxy-5-carboxylate + NADP+ + 2 H2O <=> L-erythro-4-Hydroxyglutamate + NADPH + H+ (R04445, EC 1.2.1.88). Catalysed by RHH-type transcriptional regulator, proline utilization regulon repressor / proline dehydrogenase / delta 1-pyrroline-5-carboxylate dehydrogenase: putA.
  L-erythro-4-Hydroxyglutamate <=> L-4-Hydroxyglutamate semialdehyde. L-erythro-4-Hydroxyglutamate + NADH + H+ <=> L-4-Hydroxyglutamate semialdehyde + NAD+ + H2O (R05051, EC 1.2.1.88). Catalysed by RHH-type transcriptional regulator, proline utilization regulon repressor / proline dehydrogenase / delta 1-pyrroline-5-carboxylate dehydrogenase: putA.
  Pyridoxine <=> Pyridoxine phosphate. ATP + Pyridoxine <=> ADP + Pyridoxine phosphate (R01909, EC 2.7.1.35). Catalysed by pyridoxine kinase: pdxY (I6G90_00030), pdxY (I6G90_06135).
  Pyridoxine <=> Pyridoxine phosphate. Pyridoxine + Orthophosphate <=> Pyridoxine phosphate + H2O (R01911, EC 3.1.3.74). Catalysed by sugar-phosphatase / pyridoxal phosphatase: I6G90_15645.
  Glycine <=> L-2-Amino-3-oxobutanoic acid. Acetyl-CoA + Glycine <=> CoA + L-2-Amino-3-oxobutanoic acid (R00371, EC 2.3.1.29). Catalysed by glycine C-acetyltransferase: I6G90_15430.
  L-Threonine <=> L-2-Amino-3-oxobutanoic acid. L-Threonine + NAD+ <=> L-2-Amino-3-oxobutanoic acid + NADH + H+ (R01465, EC 1.1.1.103). Catalysed by threonine 3-dehydrogenase: tdh (I6G90_15435).
  Ammonia <=> Hydroxylamine. Ammonia + NAD+ + H2O <=> Hydroxylamine + NADH + H+ (R00143, EC 1.7.99.1). Catalysed by hydroxylamine reductase: hcp (I6G90_12255).
  Ammonia <=> Carbamoyl phosphate. ATP + Ammonia + HCO3- <=> ADP + Carbamoyl phosphate + H2O (R00150, EC 2.7.2.2). Catalysed by carbamate kinase: arcC (I6G90_04195), arcC (I6G90_17070).
  Acetate <=> Acetyl adenylate. ATP + Acetate <=> Diphosphate + Acetyl adenylate (R00316, EC 6.2.1.1). Catalysed by acetyl-CoA synthetase: acs.
  Acetyl adenylate <=> Acetyl-CoA. Acetyl adenylate + CoA <=> AMP + Acetyl-CoA (R00236, EC 6.2.1.1). Catalysed by acetyl-CoA synthetase: acs.
  Acetyl phosphate <=> Acetate. Acetyl phosphate + H2O <=> Acetate + Orthophosphate (R00317, EC 3.6.1.7). Catalysed by acylphosphatase: I6G90_04435.
  Pyruvate <=> Acetyl-CoA. Acetyl-CoA + Formate <=> CoA + Pyruvate (R00212, EC 2.3.1.54). Catalysed by formate C-acetyltransferase: pflB (I6G90_03805), pflB (I6G90_09745).
  Pyruvate <=> (R)-Lactate. (R)-Lactate + NAD+ <=> Pyruvate + NADH + H+ (R00704, EC 1.1.1.28). Catalysed by D-lactate dehydrogenase: I6G90_15125.
  Pyruvate <=> L-Cysteine. L-Cysteine + H2O <=> Hydrogen sulfide + Pyruvate + Ammonia (R00782, EC 4.4.1.13). Catalysed by cysteine-S-conjugate beta-lyase: I6G90_09610, I6G90_10355.
  L-Cystine <=> Thiocysteine. L-Cystine + H2O <=> Pyruvate + Ammonia + Thiocysteine (R02408, EC 4.4.1.13). Catalysed by cysteine-S-conjugate beta-lyase: I6G90_09610, I6G90_10355.
  L-Cysteate <=> 3-Sulfopyruvate. L-Cysteate + 2-Oxoglutarate <=> 3-Sulfopyruvate + L-Glutamate (R02433, EC 2.6.1.1). Catalysed by aspartate aminotransferase: I6G90_02805.
  D-Alanine <=> D-Alanyl-D-alanine. ATP + 2 D-Alanine <=> ADP + Orthophosphate + D-Alanyl-D-alanine (R01150, EC 6.3.2.4). Catalysed by D-alanine-D-alanine ligase: I6G90_06825.
  L-Cysteine <=> D-Cysteine (R00903, EC 5.1.1.10). Catalysed by amino-acid racemase: I6G90_12130; amino-acid racemase: alr.
  3-Sulfinylpyruvate <=> 3-Sulfino-L-alanine. 3-Sulfino-L-alanine + 2-Oxoglutarate <=> 3-Sulfinylpyruvate + L-Glutamate (R02619, EC 2.6.1.1). Catalysed by aspartate aminotransferase: I6G90_02805.
  L-Cysteine + [Enzyme]-cysteine <=> [Enzyme]-S-sulfanylcysteine. [Enzyme]-cysteine + L-Cysteine <=> [Enzyme]-S-sulfanylcysteine + L-Alanine (R07460, EC 2.8.1.7). Catalysed by cysteine desulfurase: I6G90_03175.
  3-Sulfino-L-alanine <=> Hypotaurine. 3-Sulfino-L-alanine <=> Hypotaurine + CO2 (R02466, EC 4.1.1.15). Catalysed by glutamate decarboxylase: I6G90_20420.
  Taurine <=> L-Cysteate. L-Cysteate <=> Taurine + CO2 (R01682, EC 4.1.1.15). Catalysed by glutamate decarboxylase: I6G90_20420.
  Mercaptopyruvate <=> L-Cysteine. L-Cysteine + 2-Oxoglutarate <=> Mercaptopyruvate + Glutamate (R00896, EC 2.6.1.1). Catalysed by aspartate aminotransferase: I6G90_02805.
  Methylglyoxal <=> Hydroxyacetone. Methylglyoxal + NADPH + H+ <=> Hydroxyacetone + NADP+ (R02528, EC 1.1.1.-). Catalysed by NADP-dependent alcohol dehydrogenase: I6G90_13385, yqhD (I6G90_17150).
  Phosphoenolpyruvate <=> Pyruvate. Nucleoside triphosphate + Pyruvate <=> NDP + Phosphoenolpyruvate (R02320, EC 2.7.1.40). Catalysed by pyruvate kinase: pykF, pyk.
  Oxaloacetate <=> L-Aspartate. L-Aspartate + H2O + Oxygen <=> Oxaloacetate + Ammonia + Hydrogen peroxide (R00357, EC 1.4.3.16). Catalysed by L-aspartate oxidase: nadB.
  Glyoxylate <=> Glycolate. Glycolate + NAD+ <=> Glyoxylate + NADH + H+ (R00717, EC 1.1.1.29). Catalysed by glycerate dehydrogenase: I6G90_10835.
  2-Oxoglutarate <=> Succinyl-CoA. 2-Oxoglutarate + CoA + NAD+ <=> Succinyl-CoA + CO2 + NADH + H+ (R08549, EC 1.2.1.105). Catalysed by 2-oxoglutarate dehydrogenase E1 component: sucA; dihydrolipoyl dehydrogenase: lpdA; 2-oxoglutarate dehydrogenase E2 component (dihydrolipoamide succinyltransferase): odhB.
  D-Glutamate <=> D-Glutamine. D-Glutamine + H2O <=> D-Glutamate + Ammonia (R01579, EC 3.5.1.2). Catalysed by glutaminase: glsB.
  L-Glutamine <=> D-Glutamine (R00579, EC 5.1.1.10). Catalysed by amino-acid racemase: I6G90_12130; amino-acid racemase: alr.
  2-Methylprop-2-enoyl-CoA <=> (S)-3-Hydroxyisobutyryl-CoA. 2-Methylprop-2-enoyl-CoA + H2O <=> (S)-3-Hydroxyisobutyryl-CoA (R04224, EC 4.2.1.17). Catalysed by 3-hydroxyacyl-CoA dehydrogenase / enoyl-CoA hydratase / 3-hydroxybutyryl-CoA epimerase: fadJ; 3-hydroxyacyl-CoA dehydrogenase / enoyl-CoA hydratase / 3-hydroxybutyryl-CoA epimerase / enoyl-CoA isomerase: fadB.
  (S)-3-Hydroxyisobutyrate <=> (S)-Methylmalonate semialdehyde. (S)-3-Hydroxyisobutyrate + NAD+ <=> (S)-Methylmalonate semialdehyde + NADH + H+ (R05066, EC 1.1.1.31). Catalysed by 3-hydroxyisobutyrate dehydrogenase: mmsB (I6G90_06315).
  (S)-Methylmalonate semialdehyde <=> Propanoyl-CoA. (S)-Methylmalonate semialdehyde + CoA + NAD+ <=> Propanoyl-CoA + CO2 + NADH + H+ (R00935, EC 1.2.1.27). Catalysed by malonate-semialdehyde dehydrogenase (acetylating) / methylmalonate-semialdehyde dehydrogenase: I6G90_16885.
  (S)-Methylmalonate semialdehyde <=> L-3-Aminoisobutanoate. L-Alanine + (S)-Methylmalonate semialdehyde <=> Pyruvate + L-3-Aminoisobutanoate (R04187, EC 2.6.1.18). Catalysed by beta-alanine--pyruvate transaminase: I6G90_16880.
  (S)-Methylmalonate semialdehyde <=> L-3-Aminoisobutanoate. L-3-Aminoisobutanoate + 2-Oxoglutarate <=> (S)-Methylmalonate semialdehyde + L-Glutamate (R04188, EC 2.6.1.22). Catalysed by 4-aminobutyrate aminotransferase / (S)-3-amino-2-methylpropionate transaminase / 5-aminovalerate transaminase: gabT.
  2-Methylpropanoyl-CoA <=> [Dihydrolipoyllysine-residue (2-methylpropanoyl)transferase] S-(2-methylpropanoyl)dihydrolipoyllysine. 2-Methylpropanoyl-CoA + Enzyme N6-(dihydrolipoyl)lysine <=> CoA + [Dihydrolipoyllysine-residue (2-methylpropanoyl)transferase] S-(2-methylpropanoyl)dihydrolipoyllysine (R02662, EC 2.3.1.168). Catalysed by 2-oxoisovalerate dehydrogenase E2 component (dihydrolipoyl transacylase): I6G90_02105.
  D-Phenylalanine <=> Phenylpyruvate. D-Phenylalanine + H2O + Quinone <=> Phenylpyruvate + Ammonia + Hydroquinone (R01374, EC 1.4.5.1). Catalysed by D-amino-acid dehydrogenase: I6G90_05725.
  Phenylpyruvate <=> 2-Hydroxyphenylacetate. Phenylpyruvate + Oxygen <=> 2-Hydroxyphenylacetate + CO2 (R01372, EC 1.13.11.27). Catalysed by 4-hydroxyphenylpyruvate dioxygenase: hppD.
  2-Phenylacetamide <=> Phenylacetic acid. 2-Phenylacetamide + H2O <=> Phenylacetic acid + Ammonia (R02540, EC 3.5.1.4). Catalysed by amidase: I6G90_12025.
  L-Phenylalanine <=> N-Acetyl-L-phenylalanine. Acetyl-CoA + L-Phenylalanine <=> CoA + N-Acetyl-L-phenylalanine (R00693, EC 2.3.1.53). Catalysed by L-phenylalanine/L-methionine N-acetyltransferase: I6G90_14425.
  L-Phenylalanine <=> 2-Phenylacetamide. L-Phenylalanine + Oxygen <=> 2-Phenylacetamide + CO2 (R00698, EC 1.11.1.21). Catalysed by catalase-peroxidase: katG (I6G90_14480).
  L-Phenylalanine <=> L-Tyrosine. Tetrahydrobiopterin + L-Phenylalanine + Oxygen <=> Dihydrobiopterin + L-Tyrosine + H2O (R01795, EC 1.14.16.1). Catalysed by phenylalanine-4-hydroxylase: I6G90_03695.
  4-Coumaryl alcohol <=> p-Hydroxyphenyl lignin (R04007, EC 1.11.1.21). Catalysed by catalase-peroxidase: katG.
  Coniferyl alcohol <=> Guaiacyl lignin (R02596, EC 1.11.1.21). Catalysed by catalase-peroxidase: katG.
  Sinapyl alcohol <=> Syringyl lignin (R03919, EC 1.11.1.21). Catalysed by catalase-peroxidase: katG.
  Itaconate <=> Itaconyl-CoA. ATP + Itaconate + CoA <=> ADP + Orthophosphate + Itaconyl-CoA (R02404, EC 6.2.1.5). Catalysed by succinyl-CoA synthetase alpha subunit: sucD; succinyl-CoA synthetase beta subunit: sucC.
  Glycerone phosphate <=> Methylglyoxal. Glycerone phosphate <=> Methylglyoxal + Orthophosphate (R01016, EC 4.2.3.3). Catalysed by methylglyoxal synthase: I6G90_13380.
  GTP <=> GMP. GTP + H2O <=> GMP + Diphosphate (R00426, EC 3.6.1.9). Catalysed by nucleoside triphosphate diphosphatase: mazG.
  GTP <=> Guanosine 3'-diphosphate 5'-triphosphate. ATP + GTP <=> AMP + Guanosine 3'-diphosphate 5'-triphosphate (R00429, EC 2.7.6.5). Catalysed by GTP pyrophosphokinase: relA (I6G90_12225); GTP diphosphokinase / guanosine-3',5'-bis(diphosphate) 3'-diphosphatase: spoT (I6G90_15625); GTP pyrophosphokinase: I6G90_10090.
  Guanosine 3'-diphosphate 5'-triphosphate <=> Guanosine 3',5'-bis(diphosphate). Guanosine 3'-diphosphate 5'-triphosphate + H2O <=> Guanosine 3',5'-bis(diphosphate) + Orthophosphate (R03409, EC 3.6.1.11, 3.6.1.40). Catalysed by exopolyphosphatase / guanosine-5'-triphosphate,3'-diphosphate pyrophosphatase: ppx (I6G90_02330), gppA (I6G90_16155).
  Guanosine 3',5'-bis(diphosphate) <=> GDP. Guanosine 3',5'-bis(diphosphate) + H2O <=> GDP + Diphosphate (R00336, EC 3.1.7.2). Catalysed by GTP diphosphokinase / guanosine-3',5'-bis(diphosphate) 3'-diphosphatase: spoT.
  GDP <=> GTP. GTP + Pyruvate <=> GDP + Phosphoenolpyruvate (R00430, EC 2.7.1.40). Catalysed by pyruvate kinase: pykF, pyk.
  GTP <=> 3',5'-Cyclic GMP. GTP <=> 3',5'-Cyclic GMP + Diphosphate (R00434, EC 4.6.1.1). Catalysed by adenylate cyclase, class 1: I6G90_14300; adenylate cyclase, class 2: cyaB (I6G90_06120).
  GMP <=> Guanosine. ATP + Guanosine <=> ADP + GMP (R01228, EC 2.7.1.73). Catalysed by inosine kinase: I6G90_06935.
  Guanine <=> GMP. GMP + Diphosphate <=> Guanine + 5-Phospho-alpha-D-ribose 1-diphosphate (R01229, EC 2.4.2.22, 2.4.2.8). Catalysed by hypoxanthine phosphoribosyltransferase: hpt (I6G90_12290); xanthine phosphoribosyltransferase: gpt (I6G90_19805).
  Xanthine <=> Xanthosine 5'-phosphate. Xanthosine 5'-phosphate + Diphosphate <=> Xanthine + 5-Phospho-alpha-D-ribose 1-diphosphate (R02142, EC 2.4.2.22, 2.4.2.8). Catalysed by hypoxanthine phosphoribosyltransferase: hpt; xanthine phosphoribosyltransferase: gpt.
  Xanthosine 5'-phosphate <=> Xanthosine. Xanthosine 5'-phosphate + H2O <=> Xanthosine + Orthophosphate (R02719, EC 3.1.3.5). Catalysed by 5'-nucleotidase: I6G90_06585, I6G90_10460; 5'-nucleotidase: I6G90_07375; 5'/3'-nucleotidase: surE.
  Xanthosine <=> Xanthine. Xanthosine + Orthophosphate <=> Xanthine + alpha-D-Ribose 1-phosphate (R02297, EC 2.4.2.1). Catalysed by purine-nucleoside phosphorylase: deoD; purine/pyrimidine-nucleoside phosphorylase: I6G90_04090.
  dGTP <=> dGMP. dGTP + H2O <=> dGMP + Diphosphate (R01855, EC 3.6.1.-). Catalysed by XTP/dITP diphosphohydrolase: rdgB (I6G90_19195).
  dGTP <=> Deoxyguanosine. dGTP + H2O <=> Deoxyguanosine + Triphosphate (R01856, EC 3.1.5.1). Catalysed by dGTPase: dgt (I6G90_19605).
  Deoxyguanosine <=> dGMP. dGMP + H2O <=> Deoxyguanosine + Orthophosphate (R01968, EC 3.1.3.5, 3.1.3.89). Catalysed by 5'-nucleotidase: I6G90_06585, I6G90_10460; 5'-nucleotidase: I6G90_07375; 5'/3'-nucleotidase: surE; 5'-deoxynucleotidase: yfbR (I6G90_03945).
  Deoxyguanosine <=> Guanine. Deoxyguanosine + Orthophosphate <=> Guanine + 2-Deoxy-D-ribose 1-phosphate (R01969, EC 2.4.2.1). Catalysed by purine-nucleoside phosphorylase: deoD.
  GTP <=> dGTP. GTP + Formate <=> dGTP + CO2 + H2O (R11633, EC 1.1.98.6). Catalysed by ribonucleoside-triphosphate reductase (formate): nrdD (I6G90_00165).
  Dihydrofolate <=> Folate. Dihydrofolate + NAD+ <=> Folate + NADH + H+ (R02235, EC 1.5.1.3). Catalysed by dihydrofolate reductase: folA.
  Folate <=> Tetrahydrofolate. Tetrahydrofolate + 2 NAD+ <=> Folate + 2 NADH + 2 H+ (R00937, EC 1.5.1.3). Catalysed by dihydrofolate reductase: folA.
  Tetrahydrofolate <=> 10-Formyltetrahydrofolate. 10-Formyltetrahydrofolate + H2O <=> Formate + Tetrahydrofolate (R00944, EC 3.5.1.10). Catalysed by formyltetrahydrofolate deformylase: purU (I6G90_08760).
  Folinic acid <=> 5,10-Methenyltetrahydrofolate. ATP + Folinic acid + H+ <=> ADP + Orthophosphate + 5,10-Methenyltetrahydrofolate (R02301, EC 6.3.3.2). Catalysed by 5-formyltetrahydrofolate cyclo-ligase: I6G90_08185.
  Tetrahydrofolate <=> 10-Formyltetrahydrofolate. L-Methionyl-tRNA + 10-Formyltetrahydrofolate <=> Tetrahydrofolate + N-Formylmethionyl-tRNA (R03940, EC 2.1.2.9). Catalysed by methionyl-tRNA formyltransferase: I6G90_01165, fmt (I6G90_16970).
  Tetrahydrofolate <=> 5,10-Methenyltetrahydrofolate. 5'-Phosphoribosylglycinamide + 5,10-Methenyltetrahydrofolate + H2O <=> 5'-Phosphoribosyl-N-formylglycinamide + Tetrahydrofolate (R04326, EC 2.1.2.2). Catalysed by phosphoribosylglycinamide formyltransferase 1: purN.
  Folate <=> Tetrahydrofolate. Tetrahydrofolate + 2 NADP+ <=> Folate + 2 NADPH + 2 H+ (R00940, EC 1.5.1.3). Catalysed by dihydrofolate reductase: folA.
  Dihydrofolate <=> Folate. Dihydrofolate + NADP+ <=> Folate + NADPH + H+ (R02236, EC 1.5.1.3). Catalysed by dihydrofolate reductase: folA.
  L-Methionine <=> Methanethiol. O-Acetyl-L-homoserine + Methanethiol <=> L-Methionine + Acetate (R00651, EC 2.5.1.49). Catalysed by O-acetylhomoserine (thiol)-lyase: I6G90_14495.
  Thiosulfate <=> Sulfite. Thiosulfate + Cyanide ion <=> Sulfite + Thiocyanate (R01931, EC 2.8.1.1). Catalysed by thiosulfate sulfurtransferase: glpE (I6G90_16210).
  P1,P4-Bis(5'-adenosyl)tetraphosphate <=> ADP. P1,P4-Bis(5'-adenosyl)tetraphosphate + H2O <=> 2 ADP (R00125, EC 3.6.1.41). Catalysed by bis(5'-nucleosyl)-tetraphosphatase (symmetrical): I6G90_19755.
  AMP <=> Adenine. AMP + H2O <=> Adenine + D-Ribose 5-phosphate (R00182, EC 3.2.2.4). Catalysed by pyrimidine/purine-5'-nucleotide nucleosidase: I6G90_11220.
  Adenosine <=> Adenine. Adenosine + Orthophosphate <=> Adenine + alpha-D-Ribose 1-phosphate (R01561, EC 2.4.2.1). Catalysed by purine-nucleoside phosphorylase: deoD; purine-nucleoside/S-methyl-5'-thioadenosine phosphorylase / adenosine deaminase: pgeF; purine/pyrimidine-nucleoside phosphorylase: I6G90_04090.
  AMP <=> Adenine. AMP + Diphosphate <=> Adenine + 5-Phospho-alpha-D-ribose 1-diphosphate (R00190, EC 2.4.2.7). Catalysed by adenine phosphoribosyltransferase: apt (I6G90_06680).
  ATP <=> AMP. ATP + H2O <=> AMP + Diphosphate (R00087, EC 3.6.1.9). Catalysed by nucleoside triphosphate diphosphatase: mazG.
  ATP <=> 3',5'-Cyclic AMP. ATP <=> 3',5'-Cyclic AMP + Diphosphate (R00089, EC 4.6.1.1). Catalysed by adenylate cyclase, class 1: I6G90_14300; adenylate cyclase, class 2: cyaB.
  3',5'-Cyclic AMP <=> AMP. 3',5'-Cyclic AMP + H2O <=> AMP (R00191, EC 3.1.4.53). Catalysed by 3',5'-cyclic-AMP phosphodiesterase: cpdA (I6G90_13185).
  dATP <=> dADP. dATP + Pyruvate <=> dADP + Phosphoenolpyruvate (R01138, EC 2.7.1.40). Catalysed by pyruvate kinase: pykF, pyk.
  dADP <=> dAMP. ATP + dAMP <=> ADP + dADP (R01547, EC 2.7.4.3). Catalysed by adenylate kinase: adk.
  dAMP <=> Deoxyadenosine. dAMP + H2O <=> Deoxyadenosine + Orthophosphate (R02088, EC 3.1.3.5, 3.1.3.89). Catalysed by 5'-nucleotidase: I6G90_06585, I6G90_10460; 5'-nucleotidase: I6G90_07375; 5'/3'-nucleotidase: surE; 5'-deoxynucleotidase: yfbR.
  Deoxyadenosine <=> Deoxyinosine. Deoxyadenosine + H2O <=> Deoxyinosine + Ammonia (R02556, EC 3.5.4.4). Catalysed by adenosine deaminase: add.
  Deoxyadenosine <=> Adenine. Deoxyadenosine + Orthophosphate <=> Adenine + 2-Deoxy-D-ribose 1-phosphate (R02557, EC 2.4.2.1). Catalysed by purine-nucleoside phosphorylase: deoD.
  ATP <=> dATP. ATP + Formate <=> dATP + CO2 + H2O (R11634, EC 1.1.98.6). Catalysed by ribonucleoside-triphosphate reductase (formate): nrdD.
  Sulfite <=> Hydrogen sulfide. Sulfite + 3 NADH + 3 H+ <=> Hydrogen sulfide + 3 NAD+ + 3 H2O (R10146). Catalysed by anaerobic sulfite reductase subunit C: asrC; anaerobic sulfite reductase subunit A: asrA; anaerobic sulfite reductase subunit B: asrB.
  Hydrogen sulfide <=> Sulfur. Hydrogen sulfide + NAD+ <=> Sulfur + NADH + H+ (R10419, EC 1.8.1.18). Catalysed by CoA-dependent NAD(P)H sulfur oxidoreductase: I6G90_17185.
  Hydrogen sulfide <=> Sulfur. Hydrogen sulfide + NADP+ <=> Sulfur + NADPH + H+ (R10438, EC 1.8.1.18). Catalysed by CoA-dependent NAD(P)H sulfur oxidoreductase: I6G90_17185.
  L-Methionine <=> Methanethiol. L-Methionine + H2O <=> Methanethiol + Ammonia + 2-Oxobutanoate (R00654, EC 4.4.1.11). Catalysed by methionine-gamma-lyase: I6G90_03745.
  L-Methionine <=> L-Methionine S-oxide. L-Methionine + Thioredoxin disulfide + H2O <=> L-Methionine S-oxide + Thioredoxin (R02025, EC 1.8.4.14). Catalysed by L-methionine (R)-S-oxide reductase: I6G90_04885.
  Cob(I)yrinate a,c diamide <=> Adenosyl cobyrinate a,c diamide. Cob(I)yrinate a,c diamide + ATP <=> Adenosyl cobyrinate a,c diamide + Triphosphate (R05220, EC 2.5.1.17). Catalysed by cob(I)alamin adenosyltransferase: I6G90_03565, I6G90_15150.
  1-(5'-Phosphoribosyl)-5-amino-4-imidazolecarboxamide <=> 5-Amino-4-imidazolecarboxyamide. 1-(5'-Phosphoribosyl)-5-amino-4-imidazolecarboxamide + Diphosphate <=> 5-Amino-4-imidazolecarboxyamide + 5-Phospho-alpha-D-ribose 1-diphosphate (R04378, EC 2.4.2.7). Catalysed by adenine phosphoribosyltransferase: apt.
  IMP <=> Inosine. ATP + Inosine <=> ADP + IMP (R01131, EC 2.7.1.73). Catalysed by inosine kinase: I6G90_06935.
  Hypoxanthine <=> Adenine. Adenine + H2O <=> Hypoxanthine + Ammonia (R01244, EC 3.5.4.2). Catalysed by adenine deaminase: I6G90_10850; adenine deaminase: I6G90_07370.
  Hypoxanthine <=> Deoxyinosine. Deoxyinosine + Orthophosphate <=> Hypoxanthine + 2-Deoxy-D-ribose 1-phosphate (R02748, EC 2.4.2.1). Catalysed by purine-nucleoside phosphorylase: deoD.
  IMP <=> Hypoxanthine. IMP + Diphosphate <=> Hypoxanthine + 5-Phospho-alpha-D-ribose 1-diphosphate (R01132, EC 2.4.2.8). Catalysed by hypoxanthine phosphoribosyltransferase: hpt.
  IMP <=> GMP. IMP + Ammonia + NADP+ <=> GMP + NADPH + H+ (R01134, EC 1.7.1.7). Catalysed by GMP reductase: I6G90_10810.
  Dimethylallyl diphosphate <=> tRNA containing 6-isopentenyladenosine. Dimethylallyl diphosphate + tRNA adenine <=> Diphosphate + tRNA containing 6-isopentenyladenosine (R01122, EC 2.5.1.75). Catalysed by tRNA dimethylallyltransferase: miaA (I6G90_19690).
  3-Methyl-2-oxobutanoic acid <=> L-Valine. L-Valine + Pyruvate <=> 3-Methyl-2-oxobutanoic acid + L-Alanine (R01215, EC 2.6.1.66). Catalysed by valine--pyruvate aminotransferase: I6G90_15790; alanine-synthesizing transaminase: I6G90_08800.
  3-Methyl-2-oxobutanoic acid <=> [Dihydrolipoyllysine-residue (2-methylpropanoyl)transferase] S-(2-methylpropanoyl)dihydrolipoyllysine. 3-Methyl-2-oxobutanoic acid + Enzyme N6-(lipoyl)lysine <=> [Dihydrolipoyllysine-residue (2-methylpropanoyl)transferase] S-(2-methylpropanoyl)dihydrolipoyllysine + CO2 (R01701, EC 1.2.4.4). Catalysed by 2-oxoisovalerate dehydrogenase E1 component subunit alpha: pdhA; 2-oxoisovalerate dehydrogenase E1 component subunit beta: I6G90_02100.
  2-Oxobutanoate <=> Propanoyl-CoA. 2-Oxobutanoate + CoA <=> Propanoyl-CoA + Formate (R06987, EC 2.3.1.54). Catalysed by formate C-acetyltransferase: pflB.
  2-Oxobutanoate <=> 2-(alpha-Hydroxypropyl)thiamine diphosphate. 2-Oxobutanoate + Thiamin diphosphate <=> 2-(alpha-Hydroxypropyl)thiamine diphosphate + CO2 (R10996, EC 1.2.4.4). Catalysed by 2-oxoisovalerate dehydrogenase E1 component subunit alpha: pdhA; 2-oxoisovalerate dehydrogenase E1 component subunit beta: I6G90_02100.
  2-(alpha-Hydroxypropyl)thiamine diphosphate <=> Enzyme N6-(S-propyldihydrolipoyl)lysine. 2-(alpha-Hydroxypropyl)thiamine diphosphate + Enzyme N6-(lipoyl)lysine <=> Enzyme N6-(S-propyldihydrolipoyl)lysine + Thiamin diphosphate (R10997, EC 1.2.4.4). Catalysed by 2-oxoisovalerate dehydrogenase E1 component subunit alpha: pdhA; 2-oxoisovalerate dehydrogenase E1 component subunit beta: I6G90_02100.
  (S)-3-Methyl-2-oxopentanoic acid <=> [Dihydrolipoyllysine-residue (2-methylpropanoyl)transferase] S-(2-methylbutanoyl)dihydrolipoyllysine. (S)-3-Methyl-2-oxopentanoic acid + Enzyme N6-(lipoyl)lysine <=> [Dihydrolipoyllysine-residue (2-methylpropanoyl)transferase] S-(2-methylbutanoyl)dihydrolipoyllysine + CO2 (R04225, EC 1.2.4.4). Catalysed by 2-oxoisovalerate dehydrogenase E1 component subunit alpha: pdhA; 2-oxoisovalerate dehydrogenase E1 component subunit beta: I6G90_02100.
  (S)-2-Methylbutanoyl-CoA <=> [Dihydrolipoyllysine-residue (2-methylpropanoyl)transferase] S-(2-methylbutanoyl)dihydrolipoyllysine. (S)-2-Methylbutanoyl-CoA + Enzyme N6-(dihydrolipoyl)lysine <=> CoA + [Dihydrolipoyllysine-residue (2-methylpropanoyl)transferase] S-(2-methylbutanoyl)dihydrolipoyllysine (R03174, EC 2.3.1.168). Catalysed by 2-oxoisovalerate dehydrogenase E2 component (dihydrolipoyl transacylase): I6G90_02105.
  D-Fructose <=> D-Fructose 6-phosphate. ATP + D-Fructose <=> ADP + D-Fructose 6-phosphate (R00760, EC 2.7.1.4). Catalysed by fructokinase: I6G90_01315, I6G90_20275.
  D-Fructose 1-phosphate <=> Glycerone phosphate. D-Fructose 1-phosphate <=> Glycerone phosphate + D-Glyceraldehyde (R02568, EC 4.1.2.13). Catalysed by fructose-bisphosphate aldolase, class II: fbaA.
  D-Fructose 1-phosphate <=> D-Fructose 1,6-bisphosphate. ATP + D-Fructose 1-phosphate <=> ADP + D-Fructose 1,6-bisphosphate (R13203, EC 2.7.1.56). Catalysed by 1-phosphofructokinase: pfkB (I6G90_04580).
  D-Mannose <=> D-Mannose 6-phosphate. Protein N(pi)-phospho-L-histidine + D-Mannose <=> Protein histidine + D-Mannose 6-phosphate (R02630, EC 2.7.1.191). Catalysed by mannose PTS system EIIA component: I6G90_04605; mannose PTS system EIIAB component: I6G90_05830; mannose PTS system EIIC component: I6G90_04615, I6G90_05840; mannose PTS system EIID component: I6G90_05835.
  D-Fructose <=> D-Fructose 1-phosphate. Protein N(pi)-phospho-L-histidine + D-Fructose <=> Protein histidine + D-Fructose 1-phosphate (R03232, EC 2.7.1.202). Catalysed by fructose PTS system EIIA component: I6G90_11860; fructose PTS system EIIB component: I6G90_09670; fructose PTS system EIIBC or EIIC component: fruA (I6G90_04585), I6G90_11865.
  alpha-D-Glucose <=> beta-D-Glucose (R01602, EC 5.1.3.3). Catalysed by aldose 1-epimerase: galM.
  beta-D-Glucose <=> beta-D-Glucose 6-phosphate. ATP + beta-D-Glucose <=> ADP + beta-D-Glucose 6-phosphate (R01600, EC 2.7.1.2). Catalysed by glucokinase: glk.
  beta-D-Glucose <=> beta-D-Glucose 6-phosphate. Polyphosphate + beta-D-Glucose <=> Polyphosphate + beta-D-Glucose 6-phosphate (R02187, EC 2.7.1.63). Catalysed by polyphosphate glucokinase: I6G90_19655.
  alpha-D-Glucose 6-phosphate <=> alpha-D-Glucose. Protein N(pi)-phospho-L-histidine + D-Glucose <=> Protein histidine + alpha-D-Glucose 6-phosphate (R02738, EC 2.7.1.199). Catalysed by sugar PTS system EIIA component: crr (I6G90_00635); glucose PTS system EIICB or EIICBA component: ptsG (I6G90_11110); maltose/glucose PTS system EIICB component: I6G90_09615; glucose PTS system EIICBA or EIICB component: I6G90_00695.
  CTP <=> CMP. CTP + H2O <=> CMP + Diphosphate (R00515, EC 3.6.1.9, 3.6.1.-). Catalysed by nucleoside triphosphate diphosphatase: mazG; nucleoside triphosphate pyrophosphatase: maf (I6G90_17825).
  CMP <=> Cytosine. CMP + H2O <=> Cytosine + D-Ribose 5-phosphate (R00510, EC 3.2.2.10). Catalysed by pyrimidine/purine-5'-nucleotide nucleosidase: I6G90_11220.
  CMP <=> Cytidine. CMP + H2O <=> Cytidine + Orthophosphate (R00511, EC 3.1.3.5, 3.1.3.-). Catalysed by 5'-nucleotidase: I6G90_06585, I6G90_10460; 5'-nucleotidase: I6G90_07375; 5'/3'-nucleotidase: surE; pyrimidine 5'-nucleotidase: yjjG (I6G90_06705).
  Cytidine <=> Uridine. Cytidine + H2O <=> Uridine + Ammonia (R01878, EC 3.5.4.5). Catalysed by cytidine deaminase: cdd (I6G90_05705).
  Uridine <=> Uracil. Uridine + H2O <=> Uracil + D-Ribose (R01080, EC 3.2.2.3, 3.2.2.8). Catalysed by pyrimidine-specific ribonucleoside hydrolase: rihA (I6G90_01435); non-specific riboncleoside hydrolase: rihC (I6G90_10855).
  Uracil <=> Cytosine. Cytosine + H2O <=> Uracil + Ammonia (R00974, EC 3.5.4.1). Catalysed by cytosine/creatinine deaminase: I6G90_16080.
  Uracil <=> Pseudouridine 5'-phosphate. Uracil + D-Ribose 5-phosphate <=> Pseudouridine 5'-phosphate + H2O (R01055, EC 4.2.1.70). Catalysed by pseudouridylate synthase: I6G90_20575.
  Cytidine <=> Cytosine. Cytidine + H2O <=> Cytosine + D-Ribose (R02137, EC 3.2.2.8). Catalysed by pyrimidine-specific ribonucleoside hydrolase: rihA; non-specific riboncleoside hydrolase: rihC.
  Cytidine <=> Cytosine. Cytidine + Orthophosphate <=> Cytosine + alpha-D-Ribose 1-phosphate (R02296, EC 2.4.2.2). Catalysed by purine/pyrimidine-nucleoside phosphorylase: I6G90_04090.
  CMP <=> Cytidine. ATP + Cytidine <=> ADP + CMP (R00513, EC 2.7.1.48). Catalysed by uridine kinase: udk (I6G90_04455).

The pathway described above: Metabolic pathways - Aeromonas allosaccharophila
KEGG pathway aall01100
